# Phosphatidylethanolamine Biosynthesis PE(20:4(5Z,8Z,11Z,14Z)-OH(18R)/15:0) (SMP0127452, PW129071)

Organism: Homo sapiens
Category: Metabolic

## Reactions among these elements
1. Ethanolamine + Adenosine triphosphate => O-Phosphoethanolamine + Adenosine diphosphate + Hydrogen Ion; catalyst: Choline/ethanolamine kinase (CHKA)
2. Cytidine triphosphate + O-Phosphoethanolamine => Pyrophosphate + CDP-ethanolamine; catalyst: Ethanolamine-phosphate cytidylyltransferase (PCYT2)

## Proteins
Choline/ethanolamine kinase (CHKB, Q9Y259); Ethanolamine-phosphate cytidylyltransferase (PCYT2, Q99447); PhosphatidylSerine SYnthase; Choline/EthanolaminePhosphoTransferase

## Genes in the diagram
CHKA, PTDSS1, PISD, CEPT1

## Metabolites
Adenosine diphosphate; Adenosine triphosphate; Carbon dioxide; CDP-ethanolamine; Choline; Cytidine monophosphate; Cytidine triphosphate; Ethanolamine; Hydrogen Ion; L-Serine; O-Phosphoethanolamine; Phosphatidylcholine; Pyrophosphate

## Summary
Phosphatidylethanolamines (PE) are a class of phospholipids that incorporate a phosphoric acid headgroup into a diacylglycerol backbone. They are the second most abundant phospholipid in eukaryotic cell membranes, and contrary to phosphatidylcholine, it is concentrated with phosphatidylserine in the cell membrane's inner leaflet. In Homo sapiens, there exist two phosphatidylethanolamine biosynthesis pathways. In the visualization, all enzymes that are dark green in colour are membrane-localized. The first pathway synthesizes phosphatidylethanolamine from ethanolamine via the Kennedy pathway. First, the cytosol-localized enzyme choline/ethanolamine kinase catalyzes the conversion of choline into phosphocholine. Second, choline-phosphate cytidylyltransferase, localized to the endoplasmic reticulum membrane, catalyzes the conversion of phosphocholine to CDP-choline. Last, choline/ethanolaminephosphotransferase catalyzes phosphatidylcholine biosynthesis from CDP-choline. It requires either magnesium or manganese ions as cofactors. Phosphatidylethanolamine is also synthesized from phosphatidylserine at the mitochondrial inner membrane by phosphatidylserine decarboxylase. Phosphatidylserine, itself, is synthesized using a base-exchange reaction with phosphatidylcholine. This reaction is catalyzed by phosphatidylserine synthase which is located in the endoplasmic reticulum membrane.

## References
PMID 22791820, PMID 10893425, PMID 19915674, PMID 1618328, PMID 16554811, PMID 15489334, PMID 9083101, PMID 14702039